Glycolysis/gluconeogenesis in Enterococcus faecium E2134
Subsystem of AGORA2 Enterococcus faecium E2134, a genome-scale metabolic model of Enterococcus faecium E2134, version 2.01. It holds 29 reactions and 42 genes.

1. 6-phospho-beta-glucosidase, EC 3.2.1.86
   H2O + Salicin 6-phosphate -> 2-(Hydroxymethyl)phenol + D-Glucose 6-phosphate  (cytosol)
   Genes: OKE_RS13140 or OKE_RS18250 or OKE_RS14310 or OKE_RS13135 or OKE_RS17660 or OKE_RS07035

2. alpha-D-Glucose 6-phosphate ketol-isomerase, EC 5.3.1.9
   D-Glucose 6-phosphate <-> beta-D-glucose 6-phosphate  (cytosol)
   Genes: OKE_RS12510

3. beta-D-Glucose 6-phosphate ketol-isomerase, EC 5.3.1.9
   beta-D-glucose 6-phosphate <-> D-Fructose 6-phosphate  (cytosol)
   Genes: OKE_RS12510

4. Phosphofructokinase, EC 2.7.1.11
   ATP + D-Fructose 6-phosphate -> ADP + D-Fructose 1,6-bisphosphate + H+  (cytosol)
   Genes: 1138919.3.566_22.peg

5. Fructose-Bisphosphate Aldolase, EC 4.1.2.13
   D-Fructose 1,6-bisphosphate <-> Dihydroxyacetone phosphate + Glyceraldehyde 3-phosphate  (cytosol)
   Genes: 1138919.3.304_5.peg

6. Triose-Phosphate Isomerase, EC 5.3.1.1
   Dihydroxyacetone phosphate <-> Glyceraldehyde 3-phosphate  (cytosol)
   Genes: 1138919.3.1526_45.peg

7. Glyceraldehyde-3-Phosphate Dehydrogenase, EC 1.2.1.12, 1.2.1.59
   Glyceraldehyde 3-phosphate + NAD+ + phosphate <-> 3-Phospho-D-glyceroyl phosphate + H+ + NADH  (cytosol)
   Genes: 1138919.3.1528_11.peg or 1138919.3.849_11.peg

8. Phosphoglycerate Kinase, EC 2.7.2.3
   3-Phospho-D-glycerate + ATP <-> 3-Phospho-D-glyceroyl phosphate + ADP  (cytosol)
   Genes: 1138919.3.1527_30.peg

9. Fructose-Bisphosphatase, EC 3.1.3.11
   D-Fructose 1,6-bisphosphate + H2O -> D-Fructose 6-phosphate + phosphate  (cytosol)
   Genes: 1138919.3.1556_9.peg

10. Glucose-6-Phosphate Isomerase, EC 5.3.1.9
   D-Glucose 6-phosphate <-> D-Fructose 6-phosphate  (cytosol)
   Genes: 1138919.3.1316_27.peg

11. phosphoglucomutase, EC 5.4.2.2
   beta D-Glucose 1-phosphate <-> beta-D-glucose 6-phosphate  (cytosol)
   Genes: OKE_RS07475 or OKE_RS14165 or OKE_RS18130 or OKE_RS15195 or OKE_RS17055 or OKE_RS16640

12. Phosphoglucomutase, EC 5.4.2.2, 5.4.2.5, 5.4.2.8
   D-Glucose 1-phosphate <-> D-Glucose 6-phosphate  (cytosol)
   Genes: OKE_RS13125

13. Salicin 6 phosphate glucohydrolase, EC 3.2.1.86
   H2O + Salicin 6-phosphate -> 2-(Hydroxymethyl)phenol + beta-D-glucose 6-phosphate  (cytosol)
   Genes: OKE_RS13140 or OKE_RS14310 or OKE_RS18250 or OKE_RS13135 or OKE_RS17660 or OKE_RS07035

14. Arbutin 6-phosphate glucohydrolase, EC 3.2.1.86
   Arbutin 6-phosphate + H2O -> D-Glucose 6-phosphate + Hydroquinone  (cytosol)
   Genes: OKE_RS13140 or OKE_RS18250 or OKE_RS14310 or OKE_RS13135 or OKE_RS17660 or OKE_RS07035

15. Arbutin 6-phosphate glucohydrolase, EC 3.2.1.86
   Arbutin 6-phosphate + H2O -> beta-D-glucose 6-phosphate + Hydroquinone  (cytosol)
   Genes: OKE_RS17660 or OKE_RS07035 or OKE_RS13135 or OKE_RS13140 or OKE_RS14310 or OKE_RS18250

16. Acetyl Coenzyme A Synthetase, EC 6.2.1.1
   Acetate + ATP + CoA -> Acetyl-CoA + AMP + Diphosphate  (cytosol)

17. pyruvate dehydrogenase (dihydrolipoamide) reversible, EC 2.3.1.12
   S-Acetyldihydrolipoamide + CoA <-> Acetyl-CoA + dihydrolipoamide  (cytosol)
   Genes: OKE_RS09880

18. pyruvate dehydrogenase (dihydrolipoamide dehydrogenase), EC 1.8.1.4
   dihydrolipoamide + NAD+ -> H+ + lipoamide + NADH  (cytosol)
   Genes: OKE_RS09885 or OKE_RS14725

19. alcohol dehydrogenase (ethanol), EC 1.1.1.1, 1.1.1.71
   Ethanol + NAD+ <-> Acetaldehyde + H+ + NADH  (cytosol)
   Genes: OKE_RS15795 or OKE_RS07010

20. 6-phospho-beta-glucosidase, EC 3.2.1.86
   6-Phospho-beta-D-glucosyl-(1,4)-D-glucose + H2O -> D-Glucose 6-phosphate + D-glucose  (cytosol)
   Genes: OKE_RS13140 or OKE_RS14310 or OKE_RS18250 or OKE_RS07035 or OKE_RS17660 or OKE_RS13135

21. aldose 1-epimerase (glucose), reversible, EC 5.1.3.3
   beta D-glucose <-> D-glucose  (cytosol)
   Genes: OKE_RS15040 or OKE_RS15200 or OKE_RS18135 or OKE_RS14830

22. Hexokinase (D-Glucose:ATP), EC 2.7.1.1, 2.7.1.2
   ATP + D-glucose -> ADP + D-Glucose 6-phosphate + H+  (cytosol)
   Genes: OKE_RS12120

23. Enolase, EC 4.2.1.11
   D-Glycerate 2-phosphate <-> H2O + Phosphoenolpyruvate  (cytosol)
   Genes: 1138919.3.1525_3.peg

24. Pyruvate Kinase, EC 2.7.1.40
   ADP + H+ + Phosphoenolpyruvate -> ATP + Pyruvate  (cytosol)
   Genes: 1138919.3.567_36.peg

25. L-Lactate Dehydrogenase, EC 1.1.1.27
   L-lactate + NAD+ <-> H+ + NADH + Pyruvate  (cytosol)
   Genes: OKE_RS10620 or OKE_RS17545

26. fructose-1-phosphate kinase, EC 2.7.1.56
   ATP + D-Fructose 1-phosphate -> ADP + D-Fructose 1,6-bisphosphate + H+  (cytosol)
   Genes: OKE_RS12950 and (OKE_RS12950 or OKE_RS11685)

27. ATPD-glucose 6-phosphotransferase, EC 2.7.1.1
   ATP + beta D-glucose -> ADP + beta-D-glucose 6-phosphate + H+  (cytosol)
   Genes: OKE_RS12120

28. Phosphofructokinase, EC 2.7.1.11
   ATP + D-Tagatose 6-phosphate -> ADP + H+ + D-Tagatose 1,6-biphosphate  (cytosol)
   Genes: ((OKE_RS11685 or OKE_RS12950) and OKE_RS12950) or OKE_RS08875

29. Phosphoglycerate Mutase, EC 5.4.2.1, 5.4.2.11, 5.4.2.12
   D-Glycerate 2-phosphate <-> 3-Phospho-D-glycerate  (cytosol)
   Genes: 1138919.3.1118_33.peg or 1138919.3.1646_33.peg or 1138919.3.2157_33.peg